Cardiolipin Biosynthesis CL(12:0/i-21:0/i-22:0/23:0) (SMP0665513)

Organism: Rattus norvegicus
Category: Metabolite Pathway / Metabolic
Propagated by homology from SMP0225001

Summary:
Cardiolipin (CL) is an important component of the inner mitochondrial membrane where it constitutes about 20% of the total lipid composition. It is essential for the optimal function of numerous enzymes that are involved in mitochondrial energy metabolism (Wikipedia). Cardiolipin biosynthesis occurs mainly in the mitochondria, but there also exists an alternative synthesis route for CDP-diacylglycerol that takes place in the endoplasmic reticulum. This second route may supplement this pathway. All membrane-localized enzymes are coloured dark green in the image. First, dihydroxyacetone phosphate (or glycerone phosphate) from glycolysis is used by the cytosolic enzyme glycerol-3-phosphate dehydrogenase [NAD(+)] to synthesize sn-glycerol 3-phosphate. Second, the mitochondrial outer membrane enzyme glycerol-3-phosphate acyltransferase esterifies an acyl-group to the sn-1 position of sn-glycerol 3-phosphate to form 1-acyl-sn-glycerol 3-phosphate (lysophosphatidic acid or LPA). Third, the enzyme 1-acyl-sn-glycerol-3-phosphate acyltransferase converts LPA into phosphatidic acid (PA or 1,2-diacyl-sn-glycerol 3-phosphate) by esterifying an acyl-group to the sn-2 position of the glycerol backbone. PA is then transferred to the inner mitochondrial membrane to continue cardiolipin synthesis. Fourth, magnesium-dependent phosphatidate cytidylyltransferase catalyzes the conversion of PA into CDP-diacylglycerol. Fifth, CDP-diacylglycerol--glycerol-3-phosphate 3-phosphatidyltransferase synthesizes phosphatidylglycerophosphate (PGP). Sixth, phosphatidylglycerophosphatase and protein-tyrosine phosphatase dephosphorylates PGP to form phosphatidylglycerol (PG). Last, cardiolipin synthase catalyzes the synthesis of cardiolipin by transferring a phosphatidyl group from a second CDP-diacylglycerol to PG. It requires a divalent metal cation cofactor.

References:
PMID 15057822, PMID 22673903, PMID 15489334, PMID 15632090